# 2-Oxocarboxylic acid metabolism - Sphingobium wenxiniae
KEGG pathway sbd01210
Organism: Sphingobium wenxiniae (Prokaryotes > Bacteria > Alphaproteobacteria > Sphingobium)
The steps and any description are KEGG's general ones. This genome's genes are matched to them by orthology.
Class: Pathway map

2-Oxocarboxylic acids, also called 2-oxo acids and alpha-keto acids, are the most elementary set of metabolites that includes pyruvate (2-oxopropanoate), 2-oxobutanoate, oxaloacetate (2-oxosuccinate) and 2-oxoglutarate. This diagram illustrates the architecture of chain extension and modification reaction modules for 2-oxocarboxylic acids. The chain extension module RM001 is a tricarboxylic pathway where acetyl-CoA derived carbon is used to extend the chain length by one. The chain modification modules RM002 (including RM032) and RM033, together with a reductive amination step (RC00006 or RC00036), generate basic and branched-chain amino acids, respectively. The modification module RM030 is used in the biosynthesis of glucosinolates, a class of plant secondary metabolites, for conversion to oxime followed by addition of thio-glucose moiety. Furthermore, the chain extension from 2-oxoadipate to 2-oxosuberate is followed by coenzyme B biosynthesis in methonogenic archaea.

## Valine/isoleucine biosynthesis, pyruvate => valine / 2-oxobutanoate => isoleucine (module M00019, complete in this genome)
Step 1: Pyruvate => (S)-2-Acetolactate. (S)-2-Acetolactate + CO2 <=> 2 Pyruvate (R00226, EC 2.2.1.6). Catalysed by acetolactate synthase I/II/III large subunit: ATN00_16085; acetolactate synthase I/III small subunit: ATN00_16095.
Step 2: (S)-2-Acetolactate <=> 3-Hydroxy-3-methyl-2-oxobutanoic acid (R05071, EC 1.1.1.86). Catalysed by ketol-acid reductoisomerase: ATN00_16100.
Step 3: 3-Hydroxy-3-methyl-2-oxobutanoic acid => (R)-2,3-Dihydroxy-3-methylbutanoate. (R)-2,3-Dihydroxy-3-methylbutanoate + NADP+ <=> 3-Hydroxy-3-methyl-2-oxobutanoic acid + NADPH + H+ (R04440, EC 1.1.1.86). Catalysed by ketol-acid reductoisomerase: ATN00_16100.
- Alternative to steps 2-3: (S)-2-Acetolactate => (R)-2,3-Dihydroxy-3-methylbutanoate. (R)-2,3-Dihydroxy-3-methylbutanoate + NADP+ <=> (S)-2-Acetolactate + NADPH + H+ (R04439, EC 1.1.1.86). Catalysed by ketol-acid reductoisomerase: ATN00_16100.
Step 4: (R)-2,3-Dihydroxy-3-methylbutanoate => 3-Methyl-2-oxobutanoic acid. (R)-2,3-Dihydroxy-3-methylbutanoate <=> 3-Methyl-2-oxobutanoic acid + H2O (R04441, EC 4.2.1.9). Catalysed by dihydroxy-acid dehydratase: ATN00_13030.
Step 5: 3-Methyl-2-oxobutanoic acid <=> L-Valine. L-Valine + 2-Oxoglutarate <=> 3-Methyl-2-oxobutanoic acid + L-Glutamate (R01214, EC 2.6.1.42). Catalysed by branched-chain amino acid aminotransferase: ATN00_04150.
Step 6: New starting compound: 2-Oxobutanoate => (S)-2-Aceto-2-hydroxybutanoate. Pyruvate + 2-Oxobutanoate <=> (S)-2-Aceto-2-hydroxybutanoate + CO2 (R08648, EC 2.2.1.6). Catalysed by acetolactate synthase I/II/III large subunit: ATN00_16085; acetolactate synthase I/III small subunit: ATN00_16095.
Step 7: (S)-2-Aceto-2-hydroxybutanoate <=> (R)-3-Hydroxy-3-methyl-2-oxopentanoate (R05069, EC 1.1.1.86). Catalysed by ketol-acid reductoisomerase: ATN00_16100.
Step 8: (R)-3-Hydroxy-3-methyl-2-oxopentanoate => (R)-2,3-Dihydroxy-3-methylpentanoate. (R)-2,3-Dihydroxy-3-methylpentanoate + NADP+ <=> (R)-3-Hydroxy-3-methyl-2-oxopentanoate + NADPH + H+ (R05068, EC 1.1.1.86). Catalysed by ketol-acid reductoisomerase: ATN00_16100.
Step 9: (R)-2,3-Dihydroxy-3-methylpentanoate => (S)-3-Methyl-2-oxopentanoic acid. (R)-2,3-Dihydroxy-3-methylpentanoate <=> (S)-3-Methyl-2-oxopentanoic acid + H2O (R05070, EC 4.2.1.9). Catalysed by dihydroxy-acid dehydratase: ATN00_13030.
Step 10: (S)-3-Methyl-2-oxopentanoic acid <=> L-Isoleucine. L-Isoleucine + 2-Oxoglutarate <=> (S)-3-Methyl-2-oxopentanoic acid + L-Glutamate (R02199, EC 2.6.1.42). Catalysed by branched-chain amino acid aminotransferase: ATN00_04150.

## Citrate cycle, first carbon oxidation, oxaloacetate => 2-oxoglutarate (module M00010, complete in this genome)
Step 1: Oxaloacetate + Acetyl-CoA => Citrate. Citrate + CoA <=> Acetyl-CoA + H2O + Oxaloacetate (R00351, EC 2.3.3.1). Catalysed by citrate synthase: gltA (ATN00_16690).
Step 2: Citrate => Isocitrate. Citrate <=> cis-Aconitate + H2O (R01325, EC 4.2.1.3). Catalysed by aconitate hydratase: ATN00_10810. Then: Isocitrate <=> cis-Aconitate + H2O (R01900, EC 4.2.1.3). Catalysed by aconitate hydratase: ATN00_10810. Alternatively: Citrate <=> Isocitrate (R01324, EC 4.2.1.3). Catalysed by aconitate hydratase: ATN00_10810.
Step 3: Isocitrate => 2-Oxoglutarate. Isocitrate + NADP+ <=> Oxalosuccinate + NADPH + H+ (R01899, EC 1.1.1.42). Catalysed by isocitrate dehydrogenase: ATN00_08535. Then: Oxalosuccinate <=> 2-Oxoglutarate + CO2 (R00268, EC 1.1.1.42). Catalysed by isocitrate dehydrogenase: ATN00_08535. Alternatively: Isocitrate + NADP+ <=> 2-Oxoglutarate + CO2 + NADPH + H+ (R00267, EC 1.1.1.42). Catalysed by isocitrate dehydrogenase: ATN00_08535.

## Ornithine biosynthesis, glutamate => ornithine (module M00028, complete in this genome)
Step 1: L-Glutamate => N-Acetyl-L-glutamate. Acetyl-CoA + L-Glutamate <=> CoA + N-Acetyl-L-glutamate (R00259, EC 2.3.1.1). Catalysed by glutamate N-acetyltransferase / amino-acid N-acetyltransferase: ATN00_13855.
Step 2: N-Acetyl-L-glutamate => N-Acetyl-L-glutamate 5-phosphate. ATP + N-Acetyl-L-glutamate <=> ADP + N-Acetyl-L-glutamate 5-phosphate (R02649, EC 2.7.2.8). Catalysed by acetylglutamate kinase: ATN00_07960.
Step 3: N-Acetyl-L-glutamate 5-phosphate => N-Acetyl-L-glutamate 5-semialdehyde. N-Acetyl-L-glutamate 5-semialdehyde + Orthophosphate + NADP+ <=> N-Acetyl-L-glutamate 5-phosphate + NADPH + H+ (R03443, EC 1.2.1.38). Catalysed by N-acetyl-gamma-glutamyl-phosphate reductase: ATN00_17070.
Step 4: N-Acetyl-L-glutamate 5-semialdehyde => N-Acetylornithine. N-Acetylornithine + 2-Oxoglutarate <=> N-Acetyl-L-glutamate 5-semialdehyde + L-Glutamate (R02283, EC 2.6.1.11). Catalysed by acetylornithine/N-succinyldiaminopimelate aminotransferase: ATN00_06750.
Step 5: N-Acetylornithine => L-Ornithine. N-Acetylornithine + L-Glutamate <=> L-Ornithine + N-Acetyl-L-glutamate (R02282, EC 2.3.1.35). Catalysed by glutamate N-acetyltransferase / amino-acid N-acetyltransferase: ATN00_13855.

## Leucine biosynthesis, 2-oxoisovalerate => 2-oxoisocaproate (module M00432, complete in this genome)
Step 1: 3-Methyl-2-oxobutanoic acid + Acetyl-CoA => alpha-Isopropylmalate. alpha-Isopropylmalate + CoA <=> Acetyl-CoA + 3-Methyl-2-oxobutanoic acid + H2O (R01213, EC 2.3.3.13). Catalysed by 2-isopropylmalate synthase: ATN00_16120.
Step 2: alpha-Isopropylmalate => (2R,3S)-3-Isopropylmalate. alpha-Isopropylmalate <=> 2-Isopropylmaleate + H2O (R03968, EC 4.2.1.33). Catalysed by 3-isopropylmalate/(R)-2-methylmalate dehydratase large subunit: ATN00_18375; 3-isopropylmalate/(R)-2-methylmalate dehydratase small subunit: ATN00_18370. Then: (2R,3S)-3-Isopropylmalate <=> 2-Isopropylmaleate + H2O (R04001, EC 4.2.1.33). Catalysed by 3-isopropylmalate/(R)-2-methylmalate dehydratase large subunit: ATN00_18375; 3-isopropylmalate/(R)-2-methylmalate dehydratase small subunit: ATN00_18370.
Step 3: (2R,3S)-3-Isopropylmalate => 4-Methyl-2-oxopentanoate. (2R,3S)-3-Isopropylmalate + NAD+ <=> (2S)-2-Isopropyl-3-oxosuccinate + NADH + H+ (R04426, EC 1.1.1.85). Catalysed by 3-isopropylmalate dehydrogenase: ATN00_14485. Then: 4-Methyl-2-oxopentanoate + CO2 <=> (2S)-2-Isopropyl-3-oxosuccinate (R01652). Non-enzymatic.

## Ectoine biosynthesis, aspartate => ectoine (module M00033, complete in this genome)
Step 1: L-Aspartate => 4-Phospho-L-aspartate. ATP + L-Aspartate <=> ADP + 4-Phospho-L-aspartate (R00480, EC 2.7.2.4). Catalysed by aspartate kinase: ATN00_05840, ATN00_18610.
Step 2: 4-Phospho-L-aspartate => L-Aspartate 4-semialdehyde. L-Aspartate 4-semialdehyde + Orthophosphate + NADP+ <=> 4-Phospho-L-aspartate + NADPH + H+ (R02291, EC 1.2.1.11). Catalysed by aspartate-semialdehyde dehydrogenase: ATN00_13745.
Step 3: L-Aspartate 4-semialdehyde => L-2,4-Diaminobutanoate. L-Glutamate + L-Aspartate 4-semialdehyde <=> 2-Oxoglutarate + L-2,4-Diaminobutanoate (R06977, EC 2.6.1.76). Catalysed by diaminobutyrate-2-oxoglutarate transaminase: ATN00_18625.
Step 4: L-2,4-Diaminobutanoate => N(gamma)-Acetyldiaminobutyrate. L-2,4-Diaminobutanoate + Acetyl-CoA <=> N(gamma)-Acetyldiaminobutyrate + CoA (R06978, EC 2.3.1.178). Catalysed by L-2,4-diaminobutyric acid acetyltransferase: ATN00_18630.
Step 5: N(gamma)-Acetyldiaminobutyrate => Ectoine. N(gamma)-Acetyldiaminobutyrate <=> H2O + Ectoine (R06979, EC 4.2.1.108). Catalysed by L-ectoine synthase: ATN00_18620.

## Isoleucine biosynthesis, pyruvate => 2-oxobutanoate (module M00535, partly present)
Step 1: Pyruvate => (R)-2-Methylmalate. Reaction R07399. No gene is listed for this step.
Step 2: (R)-2-Methylmalate => 2-Methylmaleate. (R)-2-Methylmalate <=> 2-Methylmaleate + H2O (R03896, EC 4.2.1.35). Catalysed by 3-isopropylmalate/(R)-2-methylmalate dehydratase large subunit: ATN00_18375; 3-isopropylmalate/(R)-2-methylmalate dehydratase small subunit: ATN00_18370.
Step 3: 2-Methylmaleate => D-erythro-3-Methylmalate. 2-Methylmaleate + H2O <=> D-erythro-3-Methylmalate (R03898, EC 4.2.1.35). Catalysed by 3-isopropylmalate/(R)-2-methylmalate dehydratase large subunit: ATN00_18375; 3-isopropylmalate/(R)-2-methylmalate dehydratase small subunit: ATN00_18370.
Step 4: D-erythro-3-Methylmalate => 2-Oxobutanoate. 2-Oxobutanoate + CO2 + NADH + H+ <=> D-erythro-3-Methylmalate + NAD+ (R00994, EC 1.1.1.85). Catalysed by 3-isopropylmalate dehydrogenase: ATN00_14485.

## Further reactions
- Links 2-Oxoglutarate + L-Phenylalanine and L-Glutamate + Phenylpyruvate. L-Phenylalanine + 2-Oxoglutarate <=> Phenylpyruvate + L-Glutamate (R00694, EC 2.6.1.1). Catalysed by aspartate aminotransferase: ATN00_00075.
- Links 2-Oxoglutarate + L-Tyrosine and L-Glutamate + 3-(4-Hydroxyphenyl)pyruvate. L-Tyrosine + 2-Oxoglutarate <=> 3-(4-Hydroxyphenyl)pyruvate + L-Glutamate (R00734, EC 2.6.1.1). Catalysed by aspartate aminotransferase: ATN00_00075.
- 2-Oxoglutarate => Succinyl-CoA. 2-Oxoglutarate + CoA + NAD+ <=> Succinyl-CoA + CO2 + NADH + H+ (R08549, EC 1.2.1.105). Catalysed by 2-oxoglutarate dehydrogenase E1 component: sucA (ATN00_19015); dihydrolipoyl dehydrogenase: ATN00_14280, ATN00_19005; 2-oxoglutarate dehydrogenase E2 component (dihydrolipoamide succinyltransferase): ATN00_19010.
- 2-Oxoadipate => Glutaryl-CoA. 2-Oxoadipate + CoA + NAD+ <=> Glutaryl-CoA + CO2 + NADH + H+ (R01933, EC 1.2.1.-). Catalysed by dihydrolipoyl dehydrogenase: ATN00_14280, ATN00_19005; 2-oxoglutarate dehydrogenase E2 component (dihydrolipoamide succinyltransferase): ATN00_19010.
- Pyruvate => Acetyl-CoA. Pyruvate + CoA + NAD+ <=> Acetyl-CoA + CO2 + NADH + H+ (R00209, EC 1.2.1.104). Catalysed by pyruvate dehydrogenase E1 component subunit alpha: ATN00_16170; pyruvate dehydrogenase E1 component subunit beta: ATN00_16165; dihydrolipoyl dehydrogenase: ATN00_14280, ATN00_19005; pyruvate dehydrogenase E2 component (dihydrolipoyllysine-residue acetyltransferase): ATN00_14290.
- 3-Methyl-2-oxobutanoic acid => 2-Methylpropanoyl-CoA. 3-Methyl-2-oxobutanoic acid + CoA + NAD+ <=> 2-Methylpropanoyl-CoA + CO2 + NADH + H+ (R01210, EC 1.2.1.25). Catalysed by 2-oxoisovalerate dehydrogenase E1 component subunit alpha: ATN00_16910; 2-oxoisovalerate dehydrogenase E1 component subunit beta: ATN00_16905; dihydrolipoyl dehydrogenase: ATN00_14280, ATN00_19005; 2-oxoisovalerate dehydrogenase E2 component (dihydrolipoyl transacylase): ATN00_16900.
- 2-Oxobutanoate <=> (S)-2-Aminobutanoate. (S)-2-Aminobutanoate + 2-Oxoglutarate <=> 2-Oxobutanoate + L-Glutamate (R10991, EC 2.6.1.42). Catalysed by branched-chain amino acid aminotransferase: ATN00_04150.
- (S)-3-Methyl-2-oxopentanoic acid => (S)-2-Methylbutanoyl-CoA. (S)-3-Methyl-2-oxopentanoic acid + CoA + NAD+ <=> (S)-2-Methylbutanoyl-CoA + CO2 + NADH + H+ (R03171, EC 1.2.1.25). Catalysed by 2-oxoisovalerate dehydrogenase E1 component subunit alpha: ATN00_16910; 2-oxoisovalerate dehydrogenase E1 component subunit beta: ATN00_16905; dihydrolipoyl dehydrogenase: ATN00_14280, ATN00_19005; 2-oxoisovalerate dehydrogenase E2 component (dihydrolipoyl transacylase): ATN00_16900.
- Oxaloacetate <=> L-Aspartate. L-Aspartate + 2-Oxoglutarate <=> Oxaloacetate + L-Glutamate (R00355, EC 2.6.1.1). Catalysed by aspartate aminotransferase: ATN00_00075.
- alpha-Isopropylmalate => (2R,3S)-3-Isopropylmalate. (2R,3S)-3-Isopropylmalate <=> alpha-Isopropylmalate (R10170, EC 4.2.1.33). Catalysed by 3-isopropylmalate/(R)-2-methylmalate dehydratase large subunit: ATN00_18375; 3-isopropylmalate/(R)-2-methylmalate dehydratase small subunit: ATN00_18370.
- (2R,3S)-3-Isopropylmalate => 4-Methyl-2-oxopentanoate. (2R,3S)-3-Isopropylmalate + NAD+ <=> 4-Methyl-2-oxopentanoate + CO2 + NADH + H+ (R10052, EC 1.1.1.85). Catalysed by 3-isopropylmalate dehydrogenase: ATN00_14485.
- 4-Methyl-2-oxopentanoate <=> L-Leucine. L-Leucine + 2-Oxoglutarate <=> 4-Methyl-2-oxopentanoate + L-Glutamate (R01090, EC 2.6.1.42). Catalysed by branched-chain amino acid aminotransferase: ATN00_04150.
- 4-Methyl-2-oxopentanoate => 3-Methylbutanoyl-CoA. 4-Methyl-2-oxopentanoate + CoA + NAD+ <=> 3-Methylbutanoyl-CoA + CO2 + NADH + H+ (R01651, EC 1.2.1.25). Catalysed by 2-oxoisovalerate dehydrogenase E1 component subunit alpha: ATN00_16910; 2-oxoisovalerate dehydrogenase E1 component subunit beta: ATN00_16905; dihydrolipoyl dehydrogenase: ATN00_14280, ATN00_19005; 2-oxoisovalerate dehydrogenase E2 component (dihydrolipoyl transacylase): ATN00_16900.
- 2-(2'-Methylthio)ethylmalic acid <=> 3-(2'-Methylthio)ethylmalic acid (R08620, EC 4.2.1.170). Catalysed by 3-isopropylmalate/(R)-2-methylmalate dehydratase large subunit: ATN00_18375.
- Links 2-Oxo-5-methylthiopentanoic acid and Homomethionine. 2-Oxo-5-methylthiopentanoic acid + L-Amino acid <=> Homomethionine + 2-Oxo acid (R08622, EC 2.6.1.-). Catalysed by branched-chain amino acid aminotransferase: ATN00_04150.
- 2-(3'-Methylthio)propylmalic acid <=> 3-(3'-Methylthio)propylmalic acid (R08624, EC 4.2.1.170). Catalysed by 3-isopropylmalate/(R)-2-methylmalate dehydratase large subunit: ATN00_18375.
- Links 2-Oxo-6-methylthiohexanoic acid and Dihomomethionine. 2-Oxo-6-methylthiohexanoic acid + L-Amino acid <=> Dihomomethionine + 2-Oxo acid (R08626, EC 2.6.1.-). Catalysed by branched-chain amino acid aminotransferase: ATN00_04150.
- 2-(4'-Methylthio)butylmalic acid <=> 3-(4'-Methylthio)butylmalic acid (R08628, EC 4.2.1.170). Catalysed by 3-isopropylmalate/(R)-2-methylmalate dehydratase large subunit: ATN00_18375.
- 2-(5'-Methylthio)pentylmalic acid <=> 3-(5'-Methylthio)pentylmalic acid (R08634, EC 4.2.1.170). Catalysed by 3-isopropylmalate/(R)-2-methylmalate dehydratase large subunit: ATN00_18375.
- 2-(6'-Methylthio)hexylmalic acid <=> 3-(6'-Methylthio)hexylmalic acid (R08641, EC 4.2.1.170). Catalysed by 3-isopropylmalate/(R)-2-methylmalate dehydratase large subunit: ATN00_18375.
- 2-(7'-Methylthio)heptylmalic acid <=> 3-(7'-Methylthio)heptylmalic acid (R08645, EC 4.2.1.170). Catalysed by 3-isopropylmalate/(R)-2-methylmalate dehydratase large subunit: ATN00_18375.

## Modules complete in this genome
- Valine/isoleucine biosynthesis, pyruvate => valine / 2-oxobutanoate => isoleucine (M00019)
- Ornithine biosynthesis, glutamate => ornithine (M00028)
- Ectoine biosynthesis, aspartate => ectoine (M00033)
- Citrate cycle, first carbon oxidation, oxaloacetate => 2-oxoglutarate (M00010)
- Citrate cycle, second carbon oxidation, 2-oxoglutarate => oxaloacetate (M00011)
- Leucine biosynthesis, 2-oxoisovalerate => 2-oxoisocaproate (M00432)
- Pyruvate oxidation, pyruvate => acetyl-CoA (M00307)
